Pathway: Glutathione metabolism - Xylella fastidiosa Temecula1
KEGG pathway xft00480
Organism: Xylella fastidiosa Temecula1 (Prokaryotes > Bacteria > other Gammaproteobacteria > Xylella)
The steps and any description are KEGG's general ones. This genome's genes are matched to them by orthology.
Class: Metabolism > Metabolism of other amino acids

Glutathione biosynthesis, glutamate => glutathione (module M00118, complete in this genome):
1) L-Glutamate => gamma-L-Glutamyl-L-cysteine. ATP + L-Glutamate + L-Cysteine <=> ADP + Orthophosphate + gamma-L-Glutamyl-L-cysteine (R00894, EC 6.3.2.2). Catalysed by glutamate---cysteine ligase: gshI (PD_0655).
2) gamma-L-Glutamyl-L-cysteine => Glutathione. ATP + gamma-L-Glutamyl-L-cysteine + Glycine <=> ADP + Orthophosphate + Glutathione (R00497, EC 6.3.2.3). Catalysed by glutathione synthase: gshB (PD_0844).

Further reactions:
Glutathione => Glutathione disulfide. Hydrogen peroxide + 2 Glutathione <=> Glutathione disulfide + 2 H2O (R00274, EC 1.11.1.9). Catalysed by glutathione peroxidase: gpo (PD_0901), btuE (PD_1169).
Glutathione => Cys-Gly + L-Glutamate. Glutathione + H2O <=> Cys-Gly + L-Glutamate (R00494, EC 3.4.19.13). Catalysed by gamma-glutamyltranspeptidase / glutathione hydrolase: ggt (PD_0278).
Cys-Gly => Glycine + L-Cysteine. Cys-Gly + H2O <=> L-Cysteine + Glycine (R00899, EC 3.4.11.1). Catalysed by leucyl aminopeptidase: pepA (PD_0106), pepA (PD_0226).
Glutathione + L-Amino acid => (5-L-Glutamyl)-L-amino acid + Cys-Gly. Glutathione + L-Amino acid <=> Cys-Gly + (5-L-Glutamyl)-L-amino acid (R01262, EC 2.3.2.2). Catalysed by gamma-glutamyltranspeptidase / glutathione hydrolase: ggt.
RX + Glutathione => R-S-Glutathione. RX + Glutathione <=> Halide + R-S-Glutathione (R03522, EC 2.5.1.18). Catalysed by glutathione S-transferase: gst (PD_0491).
R-S-Glutathione => R-S-Cysteinylglycine + L-Glutamate. R-S-Glutathione + H2O <=> R-S-Cysteinylglycine + L-Glutamate (R03916, EC 2.3.2.2). Catalysed by gamma-glutamyltranspeptidase / glutathione hydrolase: ggt.
R-S-Cysteinylglycine => S-Substituted L-cysteine + Glycine. R-S-Cysteinylglycine + H2O <=> S-Substituted L-cysteine + Glycine (R04951, EC 3.4.11.1). Catalysed by leucyl aminopeptidase: pepA.
NADP+ => NADPH. Isocitrate + NADP+ <=> 2-Oxoglutarate + CO2 + NADPH + H+ (R00267, EC 1.1.1.42). Catalysed by isocitrate dehydrogenase: icd (PD_2056).
NADP+ => NADPH. beta-D-Glucose 6-phosphate + NADP+ <=> D-Glucono-1,5-lactone 6-phosphate + NADPH + H+ (R02736, EC 1.1.1.363, 1.1.1.49). Catalysed by glucose-6-phosphate 1-dehydrogenase: zwf (PD_0346).
Putrescine => Spermidine. S-Adenosylmethioninamine + Putrescine <=> 5'-Methylthioadenosine + Spermidine (R01920, EC 2.5.1.16). Catalysed by spermidine synthase: speE (PD_0112).
Cadaverine => Aminopropylcadaverine. S-Adenosylmethioninamine + Cadaverine <=> 5'-Methylthioadenosine + Aminopropylcadaverine (R08359, EC 2.5.1.16). Catalysed by spermidine synthase: speE.

Modules complete in this genome:
Glutathione biosynthesis, glutamate => glutathione (M00118)
